AGORA2 Escherichia coli MP021017 5: Fatty acid oxidation
Organism: Escherichia coli MP021017 5
21 reactions and 21 genes.

- Acetyl-CoA + Butanoyl-CoA ⇌ 3-Oxohexanoyl-CoA + CoA in the cytosol. acetyl-CoA C-acyltransferase (butanoyl-CoA) (r) (EC 2.3.1.16), encoded by (ECMP0210175_RS12710 or ECMP0210175_RS21655 or ECMP0210175_RS13305 or WP_001410657.1 or WP_000438729.1) or (WP_001410577.1 or ECMP0210175_RS13305 or WP_000656044.1 or ECMP0210175_RS15865 or ECMP0210175_RS12710 or ECMP0210175_RS21655).
- Acetyl-CoA + Hexanoyl-CoA (n-C6:0CoA) ⇌ 3-Oxooctanoyl-CoA + CoA in the cytosol. acetyl-CoA C-acyltransferase (hexanoyl-CoA) (r) (EC 2.3.1.16), encoded by ECMP0210175_RS21655 or ECMP0210175_RS12710 or WP_001410657.1 or ECMP0210175_RS13305 or WP_000438729.1.
- Acetyl-CoA + Octanoyl-CoA (n-C8:0CoA) ⇌ 3-Oxodecanoyl-CoA + CoA in the cytosol. acetyl-CoA C-acyltransferase (octanoyl-CoA) (r) (EC 2.3.1.16), encoded by ECMP0210175_RS21655 or ECMP0210175_RS12710 or WP_001410657.1 or ECMP0210175_RS13305 or WP_000438729.1.
- Acetyl-CoA + Decanoyl-CoA (n-C10:0CoA) ⇌ 3-Oxododecanoyl-CoA + CoA in the cytosol. acetyl-CoA C-acyltransferase (decanoyl-CoA) (r) (EC 2.3.1.16), encoded by ECMP0210175_RS12710 or ECMP0210175_RS21655 or ECMP0210175_RS13305 or WP_001410657.1 or WP_000438729.1.
- Acetyl-CoA + Dodecanoyl-CoA (n-C12:0CoA) ⇌ 3-Oxotetradecanoyl-CoA + CoA in the cytosol. acetyl-CoA C-acyltransferase (dodecanoyl-CoA) (r) (EC 2.3.1.16), encoded by WP_001410657.1 or ECMP0210175_RS13305 or WP_000438729.1 or ECMP0210175_RS21655 or ECMP0210175_RS12710.
- Acetyl-CoA + Tetradecanoyl-CoA (n-C14:0CoA) ⇌ 3-oxopalmitoyl-CoA(4-) + CoA in the cytosol. acetyl-CoA C-acyltransferase (tetradecanoyl-CoA) (r) (EC 2.3.1.16), encoded by ECMP0210175_RS12710 or ECMP0210175_RS21655 or ECMP0210175_RS13305 or WP_001410657.1 or WP_000438729.1.
- H2O + O-Acylcarnitine ⇌ R total + L-Carnitine + H+ in the cytosol. O-Acylcarnitine acylhydrolase, encoded by ECMP0210175_RS03910 or WP_000815435.1.
- L-Carnitine + crotonobetainyl-CoA ⇌ L-Carnitinyl-CoA + crotonobetaine in the cytosol. crotonobetainyl-CoA: carnitine CoA transferase (EC 2.8.3.21), encoded by ECMP0210175_RS00395.
- gamma-butyrobetainyl-CoA + NAD+ ⇌ crotonobetainyl-CoA + H+ + NADH in the cytosol. Butyrobetainyl-CoA conversion to crotonobetainyl-CoA, no gene assigned.
- cis,cis-11,14-eicosadienoyl-CoA + H2O → CoA + Cis,Cis-11,14-Eicosadienoic Acid + H+ in the cytosol. Acylcoa Hydrolase, Cis, Cis-11, 14-Eicosadienoyl Coenzyme A, encoded by ECMP0210175_RS12325 or ECMP0210175_RS01460.
- (13Z,16Z)-Docosadi-13,16-enoyl-CoA + H2O ⇌ CoA + 13,16-Docosadienoic acid + 2 H+ in the cytosol. (13Z,16Z)-Docosadi-13,16-enoyl-CoA hydrolase, encoded by ECMP0210175_RS12325 or ECMP0210175_RS01460.
- H2O + Octanoyl-ACP (n-C8:0ACP) → acyl carrier protein + H+ + octanoate (n-C8:0) in the cytosol. fatty-acyl-ACP hydrolase (EC 3.1.2.21), encoded by ECMP0210175_RS12325 or ECMP0210175_RS01460.
- acyl carrier protein + Acetyl-CoA ⇌ Acetyl-ACP + CoA in the cytosol. Acetyl Coenzyme A Acp Transacylase (EC 2.3.1.38), encoded by ECMP0210175_RS06215 and ECMP0210175_RS06235.
- Decanoyl-ACP (n-C10:0ACP) + H2O ⇌ acyl carrier protein + caprate + H+ in the cytosol. fatty-acyl-ACP hydrolase, encoded by ECMP0210175_RS01460 or ECMP0210175_RS12325.
- acyl carrier protein + Malonyl-CoA ⇌ CoA + Malonyl-[acyl-carrier protein] in the cytosol. Malonyl Coenzyme A-Acp Transacylase (EC 2.3.1.85), encoded by ECMP0210175_RS06220.
- (S)-3-Hydroxyacyl-CoA + NAD+ ⇌ 3-Oxoacyl-CoA + H+ + NADH in the cytosol. (3S)-3-Hydroxyacyl-CoA:NAD+ oxidoreductase, encoded by ECMP0210175_RS21660 or ECMP0210175_RS13300.
- clupanodonyl CoA + H2O → clupanodonic acid + CoA + H+ in the cytosol. Palmitoyl Coenzyme A Hydrolase (EC 3.1.2.2), encoded by ECMP0210175_RS01460 or ECMP0210175_RS12325.
- 11Z,14Z,17Z-Eicosatrienoyl Coenzyme A + H2O → 11,14,17-Eicosatrienoic acid + CoA + H+ in the cytosol. Palmitoyl Coenzyme A Hydrolase (EC 3.1.2.2), encoded by ECMP0210175_RS12325 or ECMP0210175_RS01460.
- adrenyl coenzyme A + H2O → adrenic acid + CoA + H+ in the cytosol. Palmitoyl Coenzyme A Hydrolase (EC 3.1.2.2), encoded by ECMP0210175_RS12325 or ECMP0210175_RS01460.
- O2 + Palmitoyl-CoA (n-C16:0CoA) + All-trans-Retinol → Retinyl Palmitate + CoA + H2O in the cytosol. Palmitoyl-CoA:retinol O-acyltransferase, encoded by ECMP0210175_RS13070 or WP_000086722.1.
- H2O + leukotriene C4(2-) ⇌ L-glutamate + Leukotriene D4 in the cytosol. (5-Glutamyl)-Peptide:Amino-Acid 5-Glutamyltransferase Arachidonic Acid Metabolism (EC 3.4.19.14), encoded by WP_001408802.1.